NAD de novo biosynthesis IV (anaerobic) in an organism or community that the file does not name
Subsystem of YL27 (AGStecher/OMM12-Resource), a genome-scale metabolic model of an organism or community that the file does not name. It holds 6 reactions and 3 genes.

reaction | equation | compartment | EC | gene rule | PMID
rxn00105_c0: ATP:nicotinamide-nucleotide adenylyltransferase | ATP + Nicotinamide ribonucleotide <-> NAD + PPi | cytosol | 2.7.7.18 | - | -
rxn02988_c0: glycerone phosphate:iminosuccinate alkyltransferase (cyclizing) | Iminoaspartate + Glycerone-phosphate -> 2 H2O + Phosphate + Quinolinate | cytosol | 2.5.1.72 | QQR08262_1 | -
rxn02402_c0: Nicotinate-nucleotide:pyrophosphate phosphoribosyltransferase (carboxylating) | H+ + PRPP + Quinolinate -> CO2 + PPi + Nicotinate ribonucleotide | cytosol | 2.4.2.19 | QQR09164_1 | -
rxn02155_c0: ATP:nicotinamide-nucleotide adenylyltransferase | ATP + Nicotinate ribonucleotide <-> PPi + Deamido-NAD | cytosol | 2.7.7.18 | - | -
rxn00138_c0: deamido-NAD+:ammonia ligase (AMP-forming) | ATP + NH3 + Deamido-NAD -> 2 H+ + NAD + AMP + PPi | cytosol | 6.3.5.1 | QQR08638_1 | -
rxn00190_c0: Deamido-NAD+:L-glutamine amido-ligase (AMP-forming) | H2O + ATP + L-Glutamine + Deamido-NAD -> 2 H+ + NAD + L-Glutamate + AMP + PPi | cytosol | 6.3.5.1 | QQR08638_1 | -